One subsystem of 1911679.3 (emmamglass/ProbioticsAndWomensHealth), a genome-scale metabolic model of Veillonella infantium: 5 reactions and 3 genes.
The model file names no subsystems; reactions are grouped by the subsystem or pathway that their identifiers have in BiGG, VMH, KEGG or MetaCyc, so a group may be only a fragment of its pathway.
Identifiers like toc:Toce_0214 are KEGG genes, often of other species, which seem to stand in for this genome's matching genes.

reaction | equation | compartment | EC | gene rule | PMID
cis-3-Chloro-2-propene-1-ol:NAD+ oxidoreductase | cis-3-Chloro-2-propene-1-ol + NAD <-> cis-3-Chloroallyl aldehyde + NADH + H+ | cytosol | 1.1.1.1 | toc:Toce_0214 | -
rxn06890 | H2O + cis-3-Chloroallyl aldehyde -> cis-3-Chloroacrylic acid + 3 H+ | cytosol | 1.2.1.3 | vdn:NCTC11831_01493 | -
Reduced Ferredoxin:Acetylene Oxidoreductase (Atp-Hydrolysing) | Ethyne + H2O + ATP + H+ + Reducedferredoxin <-> Ethylene + ADP + Phosphate + Oxidizedferredoxin | cytosol | 1.18.6.1 | rpe:RPE_3190 | -
Chloroacetaldehyde:NAD+ oxidoreductase | 2-Chloroethanal + H2O + NAD <-> Chloroacetic acid + NADH + 2 H+ | cytosol | 1.2.1.-, 1.2.1.3 | vdn:NCTC11831_01493 | -
rxn04782 | H+ + 3-Oxopropanoate <-> CO2 + Acetaldehyde | cytosol | 4.1.1.- | - | -

Subsystem: Chloroalkane and chloroalkene degradation